One subsystem of KBase model GCF_000010145.1, a genome-scale metabolic model of Limosilactobacillus fermentum IFO 3956: 11 reactions and 7 genes.
The model file names no subsystems; reactions are grouped by the subsystem or pathway that their identifiers have in BiGG, VMH, KEGG or MetaCyc, so a group may be only a fragment of its pathway.

reaction | equation | compartment | EC | gene rule | PMID
CoA:apo-[acyl-carrier-protein] pantetheinephosphotransferase | CoA + apo-ACP ⇌ Adenosine 3-5-bisphosphate + ACP | cytosol | 2.7.8.-, 2.7.8.7 | LAF_RS01200 | -
ATP:pantothenate 4'-phosphotransferase | ATP + PAN ⇌ ADP + H+ + 4-phosphopantothenate | cytosol | 2.7.1.33 | LAF_RS09400 | -
(R)-4'-Phosphopantothenate:L-cysteine ligase | CTP + L-Cysteine + 4-phosphopantothenate → PPi + CMP + 2 H+ + (R)-4'-Phosphopantothenoyl-L-cysteine | cytosol | 6.3.2.5 | LAF_RS07130 | -
N-[(R)-4'-Phosphopantothenoyl]-L-cysteine carboxy-lyase | H+ + (R)-4'-Phosphopantothenoyl-L-cysteine → CO2 + Phosphopantetheine | cytosol | 4.1.1.36 | LAF_RS07130 | -
ATP:pantetheine-4'-phosphate adenylyltransferase | ATP + Phosphopantetheine ⇌ PPi + Dephospho-CoA | cytosol | 2.7.7.3 | LAF_RS03555 | -
ATP:dephospho-CoA 3'-phosphotransferase | ATP + Dephospho-CoA → ADP + CoA + H+ | cytosol | 2.7.1.24 | LAF_RS07445 | -
(R)-4'-Phosphopantothenate:L-cysteine ligase | ATP + L-Cysteine + 4-phosphopantothenate → PPi + AMP + 2 H+ + (R)-4'-Phosphopantothenoyl-L-cysteine | cytosol | 6.3.2.5, 6.3.2.51 | LAF_RS07130 | -
(R)-Pantoate:NADP+ 2-oxidoreductase | NADP + Pantoate ⇌ NADPH + H+ + 2-Dehydropantoate | cytosol | 1.1.1.169 | LAF_RS01990 and LAF_RS04375 | -
2,3-Dihydroxy-3-methylbutanoate:NADP+ oxidoreductase (isomerizing) | NADPH + H+ + ALCTT → NADP + 2,3-Dihydroxy-isovalerate | cytosol | 1.1.1.86 | - | -
2,3-Dihydroxy-3-methylbutanoate hydro-lyase | 2,3-Dihydroxy-isovalerate → H2O + 3-Methyl-2-oxobutanoate | cytosol | 4.2.1.9 | - | -
5,10-Methylenetetrahydrofolate:3-methyl-2-oxobutanoate hydroxymethyltransferase | H2O + 3-Methyl-2-oxobutanoate + 5-10-Methylenetetrahydrofolate → Tetrahydrofolate + 2-Dehydropantoate | cytosol | 2.1.2.11 | - | -

Genes: LAF_RS07130, LAF_RS07445, LAF_RS03555, LAF_RS01200, LAF_RS09400, LAF_RS01990, LAF_RS04375

Subsystem: Pantothenate and CoA biosynthesis